EMBL GEMs Clostridioides difficile 630: genome-scale metabolic model of Clostridioides difficile 630
Built automatically with CarveMe from the RefSeq genome (Machado et al. 2018, PMID 30192979).

The model has 1375 reactions, 1031 metabolites and 708 genes. Metabolites by compartment: cytosol 754, extracellular space 143, periplasm 134.
The model file names no subsystems; reactions are grouped by the subsystem or pathway that their identifiers have in BiGG, VMH, KEGG or MetaCyc, so a group may be only a fragment of its pathway.

Subsystems (reactions, genes):
- Exchange and demand reactions: 148, 0
- Cofactor and Prosthetic Group Biosynthesis: 102, 75
- Cell Envelope Biosynthesis: 97, 33
- Glycerophospholipid metabolism: 94, 12
- Transport, Inner Membrane: 90, 28
- Nucleotide Salvage Pathway: 86, 51
- Alternate Carbon Metabolism: 82, 80
- Transport: 75, 107
- Membrane Lipid Metabolism: 49, 16
- Transport, Outer Membrane Porin: 48, 2
- Lipopolysaccharide Biosynthesis / Recycling: 28, 5
- Transport, extracellular: 27, 15
- Arginine and proline metabolism: 25, 22
- Inorganic Ion Transport and Metabolism: 24, 13
- Purine and Pyrimidine Biosynthesis: 21, 24
- Tyrosine, Tryptophan, and Phenylalanine Metabolism: 21, 29
- Glycolysis / Gluconeogenesis: 19, 33
- Reactions with no subsystem: 16, 13
- Threonine and Lysine Metabolism: 14, 21
- Valine, leucine, and isoleucine metabolism: 13, 10
- Methionine Metabolism: 13, 11
- Pyruvate metabolism: 12, 18
- Transport, Outer Membrane: 11, 2
- Amino acids and related molecules: 11, 8
- Cysteine Metabolism: 11, 9
- Glycine and Serine Metabolism: 10, 13
- Pentose phosphate pathway: 10, 16
- Murein Recycling: 9, 8
- Histidine metabolism: 9, 12
- Nitrogen metabolism: 8, 6
- Energy Metabolism: 8, 9
- Alanine and Aspartate Metabolism: 7, 13
- Carbohydrates and related molecules: 7, 4
- Oxidative Phosphorylation: 7, 10
- 4 hydroxyphenylacetate catabolism: 6, 2
- Aromatic Compound degradation: 6, 2
- Citric Acid Cycle: 6, 5
- Folate Metabolism: 6, 6
- Central Metabolism: 6, 6
- Lipids: 5, 1
- NAD Metabolism: 5, 3
- Butanoate metabolism: 4, 5
- Methylglyoxal Metabolism: 4, 4
- Wood Ljungadhl Pathway: 4, 12
- Pyrimidine metabolism: 4, 4
- Starch and sucrose metabolism: 4, 3
- Glutamate metabolism: 4, 3
- Anaplerotic Reactions: 4, 3
- Fatty Acid Degradation: 3, 2
- Vitamins and Cofactor Biosynthesis: 3, 3
- Lysine biosynthesis: 3, 2
- Nucleotide Metabolism: 3, 3
- Glycerolipid metabolism: 3, 3
- Valine, leucine and isoleucine degradation: 3, 2
- Fatty Acid Metabolism: 3, 0
- Fructose and mannose metabolism: 3, 5
- Galactose metabolism: 3, 1
- Murein Biosynthesis: 3, 4
- Amino Acid Metabolism: 3, 2
- Tyrosine metabolism: 2, 1
- Nucleotides: 2, 1
- Tryptophan metabolism: 2, 6
- Purine metabolism: 2, 1
- Alanine, aspartate and glutamate metabolism: 2, 2
- Glycine, serine and threonine metabolism: 2, 4
- Secondary transporters: 2, 1
- Folate biosynthesis: 2, 3
- Riboflavin metabolism: 2, 2
- Fatty acid activation: 2, 1
- Glyoxylate Metabolism: 2, 1
- Biomass and maintenance functions: 2, 3
- Sulfur metabolism: 2, 0
- TCA cycle: 2, 2
- Gluconeogenesis: 2, 1
- Glycine, serine, alanine, and threonine metabolism: 2, 3
- Aromatic Compounds Degradation, B Ketoadipate pathway: 1, 0
- Benzoate degradation: 1, 1
- Vitamins & Cofactor Biosynthesis: 1, 1
- IMP Biosynthesis: 1, 1
- 1 2 Propanediol Catabolism: 1, 1
- beta-Alanine metabolism: 1, 0
- ATP-driven transport: 1, 3
- Coenzymes and prosthetic groups: 1, 1
- Other Amino Acid Metabolism: 1, 2
- Other function: 1, 1
- Methane metabolism: 1, 2
- One carbon pool by folate: 1, 0
- Putative Transporters: 1, 1
- Glyoxylate and dicarboxylate metabolism: 1, 1
- Nitrite metabolism: 1, 1
- Terpenoid backbone biosynthesis: 1, 1
- Citrate cycle (TCA cycle): 1, 1
- Photosynthesis: 1, 1
- Nicotinate and nicotinamide metabolism: 1, 1
- Nitrate Reduction Pathway: 1, 3
- Photorespiration/Glyoxylate Degredation: 1, 1
- Nucleotides and nucleic acids: 1, 1
- Raffinose Metabolism: 1, 2
- PEP-dependent transporter: 1, 0
- Oxidoreduction of electron transfer metabolites: 1, 1
- FUM transport: 1, 0
- Cofactor and Prosthetic Group Metabolism: 1, 3
- Thiamine metabolism: 1, 0
- Aminosugar metabolism: 1, 1
- UREA CYCLE: 1, 0

Biomass reaction Biomass reaction: 0.000215957 10-Formyltetrahydrofolate + 0.497466 L-Alanine + 0.000215957 S-Adenosyl-L-methionine + 0.286451 L-Arginine + 0.233442 L-Asparagine + 0.233442 L-Aspartate + 52.4155 ATP + 0.00504062 Calcium + 0.00504062 Chloride + 0.000557809 Coenzyme A + 9.68419e-05 Co2+ + 0.129292 CTP + 0.000686609 Cu2+ + 0.0886878 L-Cysteine + 0.0253397 DATP + 0.0261638 DCTP + 0.0261638 DGTP + 0.0253397 DTTP + 0.000215957 Flavin adenine dinucleotide oxidized + 0.00650293 Fe2+ + 0.00756142 Fe3+ + 0.254849 L-Glutamine + 0.254849 L-Glutamate + 0.59329 Glycine + 0.208303 GTP + 47.0666 H2O + 0.0917461 L-Histidine + 0.281354 L-Isoleucine + 0.189029 Potassium + 0.436303 L-Leucine + 0.332324 L-Lysine + 0.148832 L-Methionine + 0.00840103 Magnesium + 0.000215957 5,10-Methylenetetrahydrofolate + 0.000669178 Mn2+ + 9.68419e-05 Menaquinol 8 + 0.00177318 Nicotinamide adenine dinucleotide + 0.000432883 Nicotinamide adenine dinucleotide phosphate + 0.179414 L-Phenylalanine + 0.214074 L-Proline + 0.000215957 Pyridoxal 5'-phosphate + 0.000215957 Riboflavin + 0.208977 L-Serine + 0.004201 Sulfate + 0.000215957 5,6,7,8-Tetrahydrofolate + 0.000215957 Thiamine diphosphate + 0.245675 L-Threonine + 0.0550478 L-Tryptophan + 0.133541 L-Tyrosine + 0.0968419 Undecaprenyl-diphospho-N-acetylmuramoyl-(N-acetylglucosamine)-L-ala-D-glu-meso-2,6-diaminopimeloyl-D-ala-D-ala + 0.139553 UTP + 0.409798 L-Valine + 0.000330231 Zinc => 52.2462 ADP + 52.2462 H+ + 52.242 Phosphate + 0.749462 Diphosphate